# Cyanoamino acid metabolism - Burkholderia cenocepacia DWS 37E-2
KEGG pathway bcew00460
Organism: Burkholderia cenocepacia DWS 37E-2 (Prokaryotes > Bacteria > Betaproteobacteria > Burkholderia)
Genes are placed on KEGG's reference pathway by orthology. The organism may not use every step.
Only part of this genome's gene assignments is listed here.
Class: Metabolism > Metabolism of other amino acids

## Reactions
alpha-Aminopropiononitrile => Alanine. alpha-Aminopropiononitrile + 2 H2O <=> Alanine + Ammonia (R03542, EC 3.5.5.1). Catalysed by nitrilase: nit4 (DM40_1397).
gamma-Amino-gamma-cyanobutanoate => Glutamate. gamma-Amino-gamma-cyanobutanoate + 2 H2O <=> Glutamate + Ammonia (R01887, EC 3.5.5.1). Catalysed by nitrilase: nit4.
L-Asparagine => L-Aspartate. L-Asparagine + H2O <=> L-Aspartate + Ammonia (R00485, EC 3.5.1.1). Catalysed by L-asparaginase: DM40_2478; L-asparaginase / beta-aspartyl-peptidase: iaaA (DM40_4197).
3-Cyano-L-alanine => gamma-Glutamyl-beta-cyanoalanine. 3-Cyano-L-alanine + L-Glutamate <=> gamma-Glutamyl-beta-cyanoalanine + H2O (R03970, EC 2.3.2.2). Catalysed by gamma-glutamyltranspeptidase / glutathione hydrolase: DM40_298, ggt (DM40_4213), ggt (DM40_483).
3-Aminopropiononitrile => gamma-Glutamyl-beta-aminopropiononitrile. 3-Aminopropiononitrile + L-Glutamate <=> gamma-Glutamyl-beta-aminopropiononitrile + H2O (R03971, EC 2.3.2.2). Catalysed by gamma-glutamyltranspeptidase / glutathione hydrolase: DM40_298, ggt.
Dhurrin => (S)-4-Hydroxymandelonitrile. Dhurrin + H2O <=> (S)-4-Hydroxymandelonitrile + beta-D-Glucose (R10035, EC 3.2.1.21). Catalysed by beta-glucosidase: DM40_4217.
Glycine <=> L-Serine. 5,10-Methylenetetrahydrofolate + Glycine + H2O <=> Tetrahydrofolate + L-Serine (R00945, EC 2.1.2.1). Catalysed by glycine hydroxymethyltransferase: DM40_1469, glyA2 (DM40_3011), DM40_3575, DM40_5055.
Prunasin => Mandelonitrile. Prunasin + H2O <=> Mandelonitrile + D-Glucose (R02558, EC 3.2.1.21). Catalysed by beta-glucosidase: DM40_4217.
Amygdalin => Prunasin. Prunasin + D-Glucose <=> Amygdalin + H2O (R02985, EC 3.2.1.21). Catalysed by beta-glucosidase: DM40_4217.
Lotaustralin => (2R)-2-Hydroxy-2-methylbutanenitrile. Lotaustralin + H2O <=> (2R)-2-Hydroxy-2-methylbutanenitrile + beta-D-Glucose (R10039, EC 3.2.1.21). Catalysed by beta-glucosidase: DM40_4217.
Linamarin => Acetone cyanohydrin. Linamarin + H2O <=> Acetone cyanohydrin + beta-D-Glucose (R10040, EC 3.2.1.21). Catalysed by beta-glucosidase: DM40_4217.
